Ribosome - Tetragenococcus halophilus YJ1
KEGG pathway tey03010
Organism: Tetragenococcus halophilus YJ1 (Prokaryotes > Bacteria > Bacilli > Tetragenococcus)
Projected from a reference pathway through KEGG orthologs, so not all of it need apply to this organism.
Class: Genetic Information Processing > Translation

Genes:
  rpsA (GLW17_10795): 30S ribosomal protein S1 [K02945]
  rpsB (GLW17_10970): 30S ribosomal protein S2 [K02967]
  rpsC (GLW17_08140): 30S ribosomal protein S3 [K02982]
  rpsD (GLW17_08460): 30S ribosomal protein S4 [K02986]
  rpsE (GLW17_08195): 30S ribosomal protein S5 [K02988]
  GLW17_06800: 30S ribosomal protein S6 [K02990]
  rpsG (GLW17_08075): 30S ribosomal protein S7 [K02992]
  rpsH (GLW17_08180): 30S ribosomal protein S8 [K02994]
  rpsI (GLW17_07105): 30S ribosomal protein S9 [K02996]
  rpsJ (GLW17_08105): 30S ribosomal protein S10 [K02946]
  rpsK (GLW17_08235): 30S ribosomal protein S11 [K02948]
  rpsL (GLW17_08070): 30S ribosomal protein S12 [K02950]
  rpsM (GLW17_08230): 30S ribosomal protein S13 [K02952]
  GLW17_08175: type Z 30S ribosomal protein S14 [K02954]
  rpsN (GLW17_05360): 30S ribosomal protein S14 [K02954]
  rpsO (GLW17_09045): 30S ribosomal protein S15 [K02956]
  rpsP (GLW17_10170): 30S ribosomal protein S16 [K02959]
  rpsQ (GLW17_08155): 30S ribosomal protein S17 [K02961]
  rpsR (GLW17_06790): 30S ribosomal protein S18 [K02963]
  rpsS (GLW17_08130): 30S ribosomal protein S19 [K02965]
  GLW17_01185: 30S ribosomal protein S20 [K02968]
  GLW17_02450: 30S ribosomal protein S21 [K02970]
  rplA (GLW17_09745): 50S ribosomal protein L1 [K02863]
  rplB (GLW17_08125): 50S ribosomal protein L2 [K02886]
  rplC (GLW17_08110): 50S ribosomal protein L3 [K02906]
  rplD (GLW17_08115): 50S ribosomal protein L4 [K02926]
  rplE (GLW17_08170): 50S ribosomal protein L5 [K02931]
  rplF (GLW17_08185): 50S ribosomal protein L6 [K02933]
  rplL (GLW17_09755): 50S ribosomal protein L7/L12 [K02935]
  rplI (GLW17_06780): 50S ribosomal protein L9 [K02939]
  GLW17_09750: 50S ribosomal protein L10 [K02864]
  rplK (GLW17_09740): 50S ribosomal protein L11 [K02867]
  rplM (GLW17_07100): 50S ribosomal protein L13 [K02871]
  rplN (GLW17_08160): 50S ribosomal protein L14 [K02874]
  rplO (GLW17_08205): 50S ribosomal protein L15 [K02876]
  rplP (GLW17_08145): 50S ribosomal protein L16 [K02878]
  rplQ (GLW17_08245): 50S ribosomal protein L17 [K02879]
  rplR (GLW17_08190): 50S ribosomal protein L18 [K02881]
  rplS (GLW17_05415): 50S ribosomal protein L19 [K02884]
  rplT (GLW17_05855): 50S ribosomal protein L20 [K02887]
  rplU (GLW17_09870): 50S ribosomal protein L21 [K02888]
  rplV (GLW17_08135): 50S ribosomal protein L22 [K02890]
  rplW (GLW17_08120): 50S ribosomal protein L23 [K02892]
  rplX (GLW17_08165): 50S ribosomal protein L24 [K02895]
  GLW17_06025: 50S ribosomal protein L25/general stress protein Ctc [K02897]
  rpmA (GLW17_09880): 50S ribosomal protein L27 [K02899]
  GLW17_08340: 50S ribosomal protein L28 [K02902]
  rpmC (GLW17_08150): 50S ribosomal protein L29 [K02904]
  rpmD (GLW17_08200): 50S ribosomal protein L30 [K02907]
  GLW17_03475: type B 50S ribosomal protein L31 [K02909]
  rpmF (GLW17_05355): 50S ribosomal protein L32 [K02911]
  rpmF (GLW17_10415): 50S ribosomal protein L32 [K02911]
  rpmG (GLW17_10855): 50S ribosomal protein L33 [K02913]
  rpmG (GLW17_09720): 50S ribosomal protein L33 [K02913]
  rpmH (GLW17_06835): 50S ribosomal protein L34 [K02914]
  rpmI (GLW17_05860): 50S ribosomal protein L35 [K02916]
  rpmJ (GLW17_08225): 50S ribosomal protein L36 [K02919]
  GLW17_10465: 16S ribosomal RNA [K01977]
  rrf (GLW17_03990): 5S ribosomal RNA [K01985]
